Ascorbate and aldarate metabolism in Lactobacillus casei (strain Zhang)
Subsystem of Path2Models BMID000000141192, a genome-scale metabolic model of Lactobacillus casei (strain Zhang). It holds 5 reactions and 12 genes.
The model assigns no subsystems; reactions are grouped by the KEGG pathway of their KEGG reaction, so a group may be only a fragment of its pathway. Arrows are two-way because the pipeline did not curate directions.

1. L-ribulose-5-phosphate 4-epimerase, EC 5.1.3.4
   D-xylulose 5-phosphate(2-) ⇌ L-ribulose 5-phosphate(2-)  (intracellular)
   Genes: LCAZH_2733

2. L-ribulose-5-phosphate 3-epimerase, EC 5.-.-.-, 5.1.3.1, 5.1.3.22
   L-xylulose 5-phosphate(2-) ⇌ L-ribulose 5-phosphate(2-)  (intracellular)
   Genes: LCAZH_2735

3. R07671, EC 2.7.1.69
   ascorbate + Protein N(pi)-phospho-L-histidine ⇌ Protein histidine + L-ascorbate-6-phosphate  (intracellular)
   Genes: LCAZH_0192 or LCAZH_0378 or LCAZH_0379 or LCAZH_2711 or LCAZH_2712 or LCAZH_2738 or LCAZH_2739 or LCAZH_2740

4. R07677, EC 3.1.1.-
   H2O + L-ascorbate-6-phosphate ⇌ H(+) + 3-dehydro-L-gulonate 6-phosphate  (intracellular)
   Genes: LCAZH_2741

5. 3-dehydro-L-gulonate-6-phosphate carboxy-lyase, EC 4.1.1.85
   H(+) + 3-dehydro-L-gulonate 6-phosphate ⇌ L-xylulose 5-phosphate(2-) + CO(2)  (intracellular)
   Genes: LCAZH_2737